model_modified (SysBioChalmers/EnzymeConstrained_humanModels): Transport reactions (part 6 of 20)
Organism: Homo sapiens
4246 reactions and 635 genes.

857. Transport of Methionine by Y+Lat1 Or Y+Lat2 with Symporter of H (METyLATthc)
   arginine [cytosol] + H+ [extracellular] + methionine [extracellular] → arginine [extracellular] + H+ [cytosol] + methionine [cytosol]
   Genes: (SLC7A6 and SLC3A2) or (SLC7A7 and SLC3A2)
   Evidence: PMID 11546643, 18195088

858. HMR_5073
   methionine [cytosol] → methionine [extracellular]
   Genes: (SLC7A8 and SLC3A2) or SLC7A2 or SLC7A5 or SLC36A1 or SLC7A1 or SLC43A1 or SLC7A7 or SLC7A3 or SLC43A2 or ENSG00000278550
   Evidence: PMID 12930836, 16288981, 911815, 10049700, 10574970, 11389679, 11557028, 11564694, 12824232, 14574404

859. HMR_5324
   methionine [extracellular] + Na+ [extracellular] → methionine [cytosol] + Na+ [cytosol]
   Genes: SLC6A15 or SLC38A1 or SLC38A2 or SLC38A4 or SLC6A19 or SLC22A5 or SLC6A14
   Evidence: PMID 12845534

860. HMR_5461
   glycine [cytosol] + methionine [extracellular] ⇌ glycine [extracellular] + methionine [cytosol]
   Genes: SLC7A5
   Evidence: PMID 14770309, 14770310

861. HMR_5076
   glycine [extracellular] → glycine [cytosol]
   Genes: (SLC7A8 and SLC3A2) or SLC7A2 or SLC7A5 or SLC36A1 or SLC7A10 or SLC7A1 or SLC43A1 or SLC7A7 or SLC6A18 or SLC7A3 or SLC43A2 or ENSG00000278550
   Evidence: PMID 12930836, 16288981, 911815, 10049700, 10574970, 11389679, 11557028, 11564694, 12824232, 14574404

862. HMR_5459
   glutamine [cytosol] + glycine [extracellular] ⇌ glutamine [extracellular] + glycine [cytosol]
   Genes: SLC7A5
   Evidence: PMID 14770309, 14770310

863. HMR_5078
   glutamine [cytosol] ⇌ glutamine [extracellular]
   Genes: (SLC7A8 and SLC3A2) or SLC7A2 or SLC7A5 or SLC36A1 or SLC7A1 or SLC43A1 or SLC7A7 or SLC7A3 or SLC43A2 or ENSG00000278550
   Evidence: PMID 12930836, 16288981, 911815, 10049700, 10574970, 11389679, 11557028, 11564694, 12824232, 14574404

864. HMR_5308
   glutamine [extracellular] + Na+ [extracellular] → glutamine [cytosol] + Na+ [cytosol]
   Genes: SLC6A15 or SLC1A5 or SLC38A1 or SLC38A2 or SLC38A4 or SLC6A19 or SLC6A14
   Evidence: PMID 12845534, 10823827, 11452978, 15632147

865. HMR_5487
   glutamine [cytosol] + serine [extracellular] ⇌ glutamine [extracellular] + serine [cytosol]
   Genes: SLC7A5 or SLC7A10 or SLC3A2
   Evidence: PMID 14770309, 14770310

866. HMR_5310
   glutamine [extracellular] + H+ [cytosol] + 2 Na+ [extracellular] → glutamine [cytosol] + H+ [extracellular] + 2 Na+ [cytosol]
   Genes: SLC38A5 or SLC38A3

867. HMR_5488
   glutamine [cytosol] + methionine [extracellular] ⇌ glutamine [extracellular] + methionine [cytosol]
   Genes: SLC7A5
   Evidence: PMID 14770309, 14770310

868. HMR_5489
   glutamine [cytosol] + tryptophan [extracellular] ⇌ glutamine [extracellular] + tryptophan [cytosol]
   Genes: SLC7A5
   Evidence: PMID 14770309, 14770310

869. HMR_5490
   glutamine [cytosol] + phenylalanine [extracellular] ⇌ glutamine [extracellular] + phenylalanine [cytosol]
   Genes: SLC7A5
   Evidence: PMID 14770309, 14770310

870. HMR_5491
   glutamine [cytosol] + tyrosine [extracellular] ⇌ glutamine [extracellular] + tyrosine [cytosol]
   Genes: SLC7A5
   Evidence: PMID 14770309, 14770310

871. HMR_5492
   cysteine [cytosol] + glutamine [extracellular] ⇌ cysteine [extracellular] + glutamine [cytosol]
   Genes: (SLC7A10 and SLC3A2) or (SLC7A5 and SLC3A2)
   Evidence: PMID 14770309, 14770310

872. HMR_5084
   cysteine [extracellular] → cysteine [cytosol]
   Genes: (SLC7A8 and SLC3A2) or SLC7A2 or SLC7A5 or SLC36A1 or SLC7A10 or SLC7A1 or SLC43A1 or SLC7A7 or SLC7A3 or SLC43A2 or ENSG00000278550
   Evidence: PMID 12930836, 16288981, 911815, 10049700, 10574970, 11389679, 11557028, 11564694, 12824232, 14574404

873. HMR_5465
   cysteine [cytosol] + glycine [extracellular] ⇌ cysteine [extracellular] + glycine [cytosol]
   Genes: (SLC7A8 and SLC3A2) or SLC7A5
   Evidence: PMID 14770309, 14770310

874. HMR_5504
   cysteine [cytosol] + serine [extracellular] ⇌ cysteine [extracellular] + serine [cytosol]
   Genes: SLC7A5
   Evidence: PMID 14770309, 14770310

875. HMR_5515
   cysteine [cytosol] + methionine [extracellular] ⇌ cysteine [extracellular] + methionine [cytosol]
   Genes: SLC7A5
   Evidence: PMID 14770309, 14770310

876. HMR_5525
   cysteine [cytosol] + tryptophan [extracellular] ⇌ cysteine [extracellular] + tryptophan [cytosol]
   Genes: SLC7A5
   Evidence: PMID 14770309, 14770310

877. HMR_5534
   cysteine [cytosol] + phenylalanine [extracellular] ⇌ cysteine [extracellular] + phenylalanine [cytosol]
   Genes: SLC7A5 or ABCA1
   Evidence: PMID 14770309, 14770310

878. HMR_5542
   cysteine [cytosol] + tyrosine [extracellular] ⇌ cysteine [extracellular] + tyrosine [cytosol]
   Genes: SLC7A5
   Evidence: PMID 14770309, 14770310

879. HMR_5550
   cysteine [extracellular] + leucine [cytosol] → cysteine [cytosol] + leucine [extracellular]
   Genes: SLC7A9 and SLC3A1
   Evidence: PMID 14770309, 14770310

880. HMR_5551
   cysteine [cytosol] + proline [extracellular] ⇌ cysteine [extracellular] + proline [cytosol]
   Genes: SLC7A5
   Evidence: PMID 14770309, 14770310

881. HMR_5552
   asparagine [cytosol] + cysteine [extracellular] ⇌ asparagine [extracellular] + cysteine [cytosol]
   Genes: SLC7A5
   Evidence: PMID 14770309, 14770310

882. HMR_5088
   asparagine [extracellular] → asparagine [cytosol]
   Genes: (SLC7A8 and SLC3A2) or SLC7A2 or SLC7A5 or SLC36A1 or SLC7A1 or SLC43A1 or SLC7A7 or SLC7A3 or SLC43A2 or ENSG00000278550
   Evidence: PMID 12930836, 16288981, 911815, 10049700, 10574970, 11389679, 11557028, 11564694, 12824232, 14574404

883. HMR_5468
   asparagine [cytosol] + glycine [extracellular] ⇌ asparagine [extracellular] + glycine [cytosol]
   Genes: SLC7A5
   Evidence: PMID 14770309, 14770310

884. HMR_5311
   asparagine [extracellular] + Na+ [extracellular] → asparagine [cytosol] + Na+ [cytosol]
   Genes: SLC6A15 or SLC38A1 or SLC38A2 or SLC38A4 or SLC6A14
   Evidence: PMID 12845534, 10823827, 11452978, 15632147

885. HMR_5495
   asparagine [cytosol] + glutamine [extracellular] ⇌ asparagine [extracellular] + glutamine [cytosol]
   Genes: SLC7A5
   Evidence: PMID 14770309, 14770310

886. HMR_5313
   asparagine [extracellular] + H+ [cytosol] + 2 Na+ [extracellular] → asparagine [cytosol] + H+ [extracellular] + 2 Na+ [cytosol]
   Genes: SLC38A5 or SLC38A3

887. HMR_5507
   asparagine [cytosol] + serine [extracellular] ⇌ asparagine [extracellular] + serine [cytosol]
   Genes: SLC7A5
   Evidence: PMID 14770309, 14770310

888. HMR_5518
   asparagine [cytosol] + methionine [extracellular] ⇌ asparagine [extracellular] + methionine [cytosol]
   Genes: SLC7A5
   Evidence: PMID 14770309, 14770310

889. HMR_5528
   asparagine [cytosol] + tryptophan [extracellular] ⇌ asparagine [extracellular] + tryptophan [cytosol]
   Genes: SLC7A5 or ABCA1
   Evidence: PMID 14770309, 14770310

890. HMR_5537
   asparagine [cytosol] + phenylalanine [extracellular] ⇌ asparagine [extracellular] + phenylalanine [cytosol]
   Genes: SLC7A5 or ABCA1
   Evidence: PMID 14770309, 14770310

891. HMR_5545
   asparagine [cytosol] + tyrosine [extracellular] ⇌ asparagine [extracellular] + tyrosine [cytosol]
   Genes: SLC7A5
   Evidence: PMID 14770309, 14770310

892. HMR_5558
   asparagine [cytosol] + leucine [extracellular] ⇌ asparagine [extracellular] + leucine [cytosol]
   Genes: SLC7A5
   Evidence: PMID 14770309, 14770310

893. HMR_5563
   asparagine [cytosol] + proline [extracellular] ⇌ asparagine [extracellular] + proline [cytosol]
   Genes: SLC7A5
   Evidence: PMID 14770309, 14770310

894. HMR_5568
   asparagine [cytosol] + valine [extracellular] ⇌ asparagine [extracellular] + valine [cytosol]
   Genes: SLC7A5
   Evidence: PMID 14770309, 14770310

895. HMR_5569
   asparagine [cytosol] + threonine [extracellular] ⇌ asparagine [extracellular] + threonine [cytosol]
   Genes: SLC7A5
   Evidence: PMID 14770309, 14770310

896. HMR_5570
   asparagine [cytosol] + homoserine [extracellular] ⇌ asparagine [extracellular] + homoserine [cytosol]
   Genes: SLC7A5
   Evidence: PMID 14770309, 14770310

897. HMR_5571
   asparagine [cytosol] + isoleucine [extracellular] ⇌ asparagine [extracellular] + isoleucine [cytosol]
   Genes: SLC7A5
   Evidence: PMID 14770309, 14770310

898. HMR_5752
   asparagine [extracellular] + glycine [cytosol] + Na+ [extracellular] → asparagine [cytosol] + glycine [extracellular] + Na+ [cytosol]
   Genes: SLC7A6
   Evidence: PMID 14770309, 14770310

899. HMR_5597
   asparagine [cytosol] + glycine [extracellular] + Na+ [extracellular] → asparagine [extracellular] + glycine [cytosol] + Na+ [cytosol]
   Genes: SLC7A6 or SLC7A5
   Evidence: PMID 14770309, 14770310

900. HMR_5754
   asparagine [extracellular] + glutamine [cytosol] + Na+ [extracellular] → asparagine [cytosol] + glutamine [extracellular] + Na+ [cytosol]
   Genes: SLC7A6 or SLC1A5
   Evidence: PMID 14770309, 14770310

901. HMR_5627
   asparagine [cytosol] + glutamine [extracellular] + Na+ [extracellular] → asparagine [extracellular] + glutamine [cytosol] + Na+ [cytosol]
   Genes: SLC7A6 or SLC1A5
   Evidence: PMID 14770309, 14770310

902. HMR_5755
   asparagine [extracellular] + Na+ [extracellular] + serine [cytosol] → asparagine [cytosol] + Na+ [cytosol] + serine [extracellular]
   Genes: SLC7A6 or SLC1A5
   Evidence: PMID 14770309, 14770310

903. HMR_5642
   asparagine [cytosol] + Na+ [extracellular] + serine [extracellular] → asparagine [extracellular] + Na+ [cytosol] + serine [cytosol]
   Genes: SLC7A6 or SLC1A5
   Evidence: PMID 14770309, 14770310

904. HMR_5756
   asparagine [extracellular] + methionine [cytosol] + Na+ [extracellular] → asparagine [cytosol] + methionine [extracellular] + Na+ [cytosol]
   Genes: SLC7A6
   Evidence: PMID 14770309, 14770310

905. HMR_5657
   asparagine [cytosol] + methionine [extracellular] + Na+ [extracellular] → asparagine [extracellular] + methionine [cytosol] + Na+ [cytosol]
   Genes: SLC7A6 or SLC7A5
   Evidence: PMID 14770309, 14770310

906. HMR_5757
   asparagine [extracellular] + Na+ [extracellular] + tryptophan [cytosol] → asparagine [cytosol] + Na+ [cytosol] + tryptophan [extracellular]
   Genes: SLC7A6
   Evidence: PMID 14770309, 14770310

907. HMR_5672
   asparagine [cytosol] + Na+ [extracellular] + tryptophan [extracellular] → asparagine [extracellular] + Na+ [cytosol] + tryptophan [cytosol]
   Genes: SLC7A6 or SLC7A5
   Evidence: PMID 14770309, 14770310

908. HMR_5758
   asparagine [extracellular] + Na+ [extracellular] + phenylalanine [cytosol] → asparagine [cytosol] + Na+ [cytosol] + phenylalanine [extracellular]
   Genes: SLC7A6
   Evidence: PMID 14770309, 14770310

909. HMR_5687
   asparagine [cytosol] + Na+ [extracellular] + phenylalanine [extracellular] → asparagine [extracellular] + Na+ [cytosol] + phenylalanine [cytosol]
   Genes: SLC7A6
   Evidence: PMID 14770309, 14770310

910. HMR_5759
   asparagine [extracellular] + Na+ [extracellular] + tyrosine [cytosol] → asparagine [cytosol] + Na+ [cytosol] + tyrosine [extracellular]
   Genes: SLC7A6
   Evidence: PMID 14770309, 14770310

911. HMR_5702
   asparagine [cytosol] + Na+ [extracellular] + tyrosine [extracellular] → asparagine [extracellular] + Na+ [cytosol] + tyrosine [cytosol]
   Genes: SLC7A6
   Evidence: PMID 14770309, 14770310

912. HMR_5760
   asparagine [extracellular] + cysteine [cytosol] + Na+ [extracellular] → asparagine [cytosol] + cysteine [extracellular] + Na+ [cytosol]
   Genes: SLC7A6 or SLC1A5
   Evidence: PMID 14770309, 14770310

913. HMR_5717
   asparagine [cytosol] + cysteine [extracellular] + Na+ [extracellular] → asparagine [extracellular] + cysteine [cytosol] + Na+ [cytosol]
   Genes: SLC7A6 or SLC1A5 or SLC1A4
   Evidence: PMID 14770309, 14770310

914. HMR_5761
   asparagine [extracellular] + leucine [cytosol] + Na+ [extracellular] → asparagine [cytosol] + leucine [extracellular] + Na+ [cytosol]
   Genes: SLC7A6
   Evidence: PMID 14770309, 14770310

915. HMR_5732
   asparagine [cytosol] + leucine [extracellular] + Na+ [extracellular] → asparagine [extracellular] + leucine [cytosol] + Na+ [cytosol]
   Genes: SLC7A6
   Evidence: PMID 14770309, 14770310

916. HMR_5762
   asparagine [extracellular] + Na+ [extracellular] + proline [cytosol] → asparagine [cytosol] + Na+ [cytosol] + proline [extracellular]
   Genes: SLC7A6
   Evidence: PMID 14770309, 14770310

917. HMR_5747
   asparagine [cytosol] + Na+ [extracellular] + proline [extracellular] → asparagine [extracellular] + Na+ [cytosol] + proline [cytosol]
   Genes: SLC7A6
   Evidence: PMID 14770309, 14770310

918. HMR_5763
   asparagine [extracellular] + Na+ [extracellular] + valine [cytosol] → asparagine [cytosol] + Na+ [cytosol] + valine [extracellular]
   Genes: SLC7A6
   Evidence: PMID 14770309, 14770310

919. HMR_5778
   asparagine [cytosol] + Na+ [extracellular] + valine [extracellular] → asparagine [extracellular] + Na+ [cytosol] + valine [cytosol]
   Genes: SLC7A6
   Evidence: PMID 14770309, 14770310

920. HMR_5764
   asparagine [extracellular] + Na+ [extracellular] + threonine [cytosol] → asparagine [cytosol] + Na+ [cytosol] + threonine [extracellular]
   Genes: SLC7A6 or SLC1A5
   Evidence: PMID 14770309, 14770310

921. HMR_5793
   asparagine [cytosol] + Na+ [extracellular] + threonine [extracellular] → asparagine [extracellular] + Na+ [cytosol] + threonine [cytosol]
   Genes: SLC7A6 or SLC1A5
   Evidence: PMID 14770309, 14770310

922. HMR_5765
   asparagine [extracellular] + homoserine [cytosol] + Na+ [extracellular] → asparagine [cytosol] + homoserine [extracellular] + Na+ [cytosol]
   Genes: SLC7A6
   Evidence: PMID 14770309, 14770310

923. HMR_5808
   asparagine [cytosol] + homoserine [extracellular] + Na+ [extracellular] → asparagine [extracellular] + homoserine [cytosol] + Na+ [cytosol]
   Genes: SLC7A6
   Evidence: PMID 14770309, 14770310

924. HMR_5766
   asparagine [extracellular] + isoleucine [cytosol] + Na+ [extracellular] → asparagine [cytosol] + isoleucine [extracellular] + Na+ [cytosol]
   Genes: SLC7A6
   Evidence: PMID 14770309, 14770310

925. HMR_5823
   asparagine [cytosol] + isoleucine [extracellular] + Na+ [extracellular] → asparagine [extracellular] + isoleucine [cytosol] + Na+ [cytosol]
   Genes: SLC7A6
   Evidence: PMID 14770309, 14770310

926. HMR_5882
   asparagine [extracellular] + lysine [cytosol] + Na+ [extracellular] → asparagine [cytosol] + lysine [extracellular] + Na+ [cytosol]
   Genes: SLC7A6
   Evidence: PMID 14770309, 14770310

927. HMR_5918
   asparagine [cytosol] + lysine [extracellular] → asparagine [extracellular] + lysine [cytosol]
   Genes: SLC7A9 and SLC7A6 and SLC3A1
   Evidence: PMID 14770309, 14770310

928. HMR_5884
   asparagine [extracellular] + Na+ [extracellular] + ornithine [cytosol] → asparagine [cytosol] + Na+ [cytosol] + ornithine [extracellular]
   Genes: SLC7A6
   Evidence: PMID 14770309, 14770310

929. HMR_5950
   asparagine [cytosol] + ornithine [extracellular] → asparagine [extracellular] + ornithine [cytosol]
   Genes: SLC7A9 and SLC7A6 and SLC3A1
   Evidence: PMID 14770309, 14770310

930. HMR_5885
   asparagine [extracellular] + histidine [cytosol] + Na+ [extracellular] → asparagine [cytosol] + histidine [extracellular] + Na+ [cytosol]
   Genes: SLC7A6
   Evidence: PMID 14770309, 14770310

931. HMR_5966
   asparagine [cytosol] + histidine [extracellular] → asparagine [extracellular] + histidine [cytosol]
   Genes: SLC7A9 and SLC7A6 and SLC3A1
   Evidence: PMID 14770309, 14770310

932. HMR_5886
   asparagine [extracellular] + citrulline [cytosol] + Na+ [extracellular] → asparagine [cytosol] + citrulline [extracellular] + Na+ [cytosol]
   Genes: SLC7A6
   Evidence: PMID 14770309, 14770310

933. HMR_5982
   asparagine [cytosol] + citrulline [extracellular] → asparagine [extracellular] + citrulline [cytosol]
   Genes: SLC7A9 and SLC7A6 and SLC3A1
   Evidence: PMID 14770309, 14770310

934. HMR_6382
   asparagine [extracellular] + H+ [cytosol] + Na+ [extracellular] → asparagine [cytosol] + H+ [extracellular] + Na+ [cytosol]
   Genes: SLC38A5 or SLC38A1 or SLC38A2 or SLC38A4 or SLC6A14
   Evidence: PMID 12845534

935. HMR_5096
   asparagine [cytosol] → asparagine [mitochondria]
   Evidence: PMID 11452978

936. Transport of L-Asparagine by Atb0 Transporter (ASNATB0tc)
   asparagine [extracellular] + chloride [extracellular] + 2 Na+ [extracellular] → asparagine [cytosol] + chloride [cytosol] + 2 Na+ [cytosol]
   Genes: SLC6A14
   Evidence: PMID 18195088

937. Asparagine Transport by B0At3 (ASNB0AT3tc)
   asparagine [extracellular] + chloride [extracellular] + Na+ [extracellular] → asparagine [cytosol] + chloride [cytosol] + Na+ [cytosol]
   Genes: CLTRN and SLC6A18

938. HMR_4849
   citrulline [cytosol] ⇌ citrulline [extracellular]
   Genes: SLC7A2
   Evidence: PMID 14770310, 11004451, 15465786, 16082501, 17466261, 7718542, 10049700, 10072483, 10391915, 10574970, 11311135, 11389679, 11557028, 11564694, 11742812, 11827462, 12117417, 12824232, 14574404, 7690540, 9751058, 9759917, 12883891, 16288981, 1904693, 4424190, 6432599, 9868191

939. HMR_4995
   citrulline [extracellular] + H+ [extracellular] + ornithine [cytosol] → citrulline [cytosol] + H+ [cytosol] + ornithine [extracellular]
   Evidence: PMID 14770309, 14770310

940. HMR_5581
   citrulline [cytosol] + lysine [extracellular] ⇌ citrulline [extracellular] + lysine [cytosol]
   Genes: SLC7A6 or SLC7A5
   Evidence: PMID 14770309, 14770310

941. HMR_5586
   citrulline [cytosol] + histidine [extracellular] ⇌ citrulline [extracellular] + histidine [cytosol]
   Genes: SLC7A6 or SLC7A5
   Evidence: PMID 14770309, 14770310

942. HMR_5971
   citrulline [extracellular] + glycine [cytosol] → citrulline [cytosol] + glycine [extracellular]
   Genes: SLC7A9 and SLC7A6 and SLC3A1
   Evidence: PMID 14770309, 14770310

943. HMR_5831
   citrulline [cytosol] + glycine [extracellular] + Na+ [extracellular] → citrulline [extracellular] + glycine [cytosol] + Na+ [cytosol]
   Genes: SLC7A6
   Evidence: PMID 14770309, 14770310

944. HMR_5973
   citrulline [extracellular] + glutamine [cytosol] → citrulline [cytosol] + glutamine [extracellular]
   Genes: SLC7A9 and SLC7A6 and SLC3A1
   Evidence: PMID 14770309, 14770310

945. HMR_5841
   citrulline [cytosol] + glutamine [extracellular] + Na+ [extracellular] → citrulline [extracellular] + glutamine [cytosol] + Na+ [cytosol]
   Genes: SLC7A6
   Evidence: PMID 14770309, 14770310

946. HMR_5974
   citrulline [extracellular] + serine [cytosol] → citrulline [cytosol] + serine [extracellular]
   Genes: SLC7A9 and SLC7A6 and SLC3A1
   Evidence: PMID 14770309, 14770310

947. HMR_5846
   citrulline [cytosol] + Na+ [extracellular] + serine [extracellular] → citrulline [extracellular] + Na+ [cytosol] + serine [cytosol]
   Genes: SLC7A6
   Evidence: PMID 14770309, 14770310

948. HMR_5975
   citrulline [extracellular] + methionine [cytosol] → citrulline [cytosol] + methionine [extracellular]
   Genes: SLC7A9 and SLC7A6 and SLC3A1
   Evidence: PMID 14770309, 14770310

949. HMR_5851
   citrulline [cytosol] + methionine [extracellular] + Na+ [extracellular] → citrulline [extracellular] + methionine [cytosol] + Na+ [cytosol]
   Genes: SLC7A6
   Evidence: PMID 14770309, 14770310

950. HMR_5976
   citrulline [extracellular] + tryptophan [cytosol] → citrulline [cytosol] + tryptophan [extracellular]
   Genes: SLC7A9 and SLC7A6 and SLC3A1
   Evidence: PMID 14770309, 14770310

951. HMR_5856
   citrulline [cytosol] + Na+ [extracellular] + tryptophan [extracellular] → citrulline [extracellular] + Na+ [cytosol] + tryptophan [cytosol]
   Genes: SLC7A6
   Evidence: PMID 14770309, 14770310

952. HMR_5977
   citrulline [extracellular] + phenylalanine [cytosol] → citrulline [cytosol] + phenylalanine [extracellular]
   Genes: SLC7A9 and SLC7A6 and SLC3A1
   Evidence: PMID 14770309, 14770310

953. HMR_5861
   citrulline [cytosol] + Na+ [extracellular] + phenylalanine [extracellular] → citrulline [extracellular] + Na+ [cytosol] + phenylalanine [cytosol]
   Genes: SLC7A6
   Evidence: PMID 14770309, 14770310

954. HMR_5978
   citrulline [extracellular] + tyrosine [cytosol] → citrulline [cytosol] + tyrosine [extracellular]
   Genes: SLC7A9 and SLC7A6 and SLC3A1
   Evidence: PMID 14770309, 14770310

955. HMR_5866
   citrulline [cytosol] + Na+ [extracellular] + tyrosine [extracellular] → citrulline [extracellular] + Na+ [cytosol] + tyrosine [cytosol]
   Genes: SLC7A6
   Evidence: PMID 14770309, 14770310

956. HMR_5979
   citrulline [extracellular] + cysteine [cytosol] → citrulline [cytosol] + cysteine [extracellular]
   Genes: SLC7A9 and SLC7A6 and SLC3A1
   Evidence: PMID 14770309, 14770310

957. HMR_5871
   citrulline [cytosol] + cysteine [extracellular] + Na+ [extracellular] → citrulline [extracellular] + cysteine [cytosol] + Na+ [cytosol]
   Genes: SLC7A6
   Evidence: PMID 14770309, 14770310

958. HMR_5980
   citrulline [extracellular] + leucine [cytosol] → citrulline [cytosol] + leucine [extracellular]
   Genes: SLC7A9 and SLC7A6 and SLC3A1
   Evidence: PMID 14770309, 14770310

959. HMR_5876
   citrulline [cytosol] + leucine [extracellular] + Na+ [extracellular] → citrulline [extracellular] + leucine [cytosol] + Na+ [cytosol]
   Genes: SLC7A6
   Evidence: PMID 14770309, 14770310

960. HMR_5981
   citrulline [extracellular] + proline [cytosol] → citrulline [cytosol] + proline [extracellular]
   Genes: SLC7A9 and SLC7A6 and SLC3A1
   Evidence: PMID 14770309, 14770310

961. HMR_5881
   citrulline [cytosol] + Na+ [extracellular] + proline [extracellular] → citrulline [extracellular] + Na+ [cytosol] + proline [cytosol]
   Genes: SLC7A6
   Evidence: PMID 14770309, 14770310

962. HMR_5983
   citrulline [extracellular] + valine [cytosol] → citrulline [cytosol] + valine [extracellular]
   Genes: SLC7A9 and SLC7A6 and SLC3A1
   Evidence: PMID 14770309, 14770310

963. HMR_5891
   citrulline [cytosol] + Na+ [extracellular] + valine [extracellular] → citrulline [extracellular] + Na+ [cytosol] + valine [cytosol]
   Genes: SLC7A6
   Evidence: PMID 14770309, 14770310

964. HMR_5984
   citrulline [extracellular] + threonine [cytosol] → citrulline [cytosol] + threonine [extracellular]
   Genes: SLC7A9 and SLC7A6 and SLC3A1
   Evidence: PMID 14770309, 14770310

965. HMR_5896
   citrulline [cytosol] + Na+ [extracellular] + threonine [extracellular] → citrulline [extracellular] + Na+ [cytosol] + threonine [cytosol]
   Genes: SLC7A6
   Evidence: PMID 14770309, 14770310

966. HMR_5985
   citrulline [extracellular] + homoserine [cytosol] → citrulline [cytosol] + homoserine [extracellular]
   Genes: SLC7A9 and SLC7A6 and SLC3A1
   Evidence: PMID 14770309, 14770310

967. HMR_5901
   citrulline [cytosol] + homoserine [extracellular] + Na+ [extracellular] → citrulline [extracellular] + homoserine [cytosol] + Na+ [cytosol]
   Genes: SLC7A6
   Evidence: PMID 14770309, 14770310

968. HMR_5986
   citrulline [extracellular] + isoleucine [cytosol] → citrulline [cytosol] + isoleucine [extracellular]
   Genes: SLC7A9 and SLC7A6 and SLC3A1
   Evidence: PMID 14770309, 14770310

969. HMR_5906
   citrulline [cytosol] + isoleucine [extracellular] + Na+ [extracellular] → citrulline [extracellular] + isoleucine [cytosol] + Na+ [cytosol]
   Genes: SLC7A6
   Evidence: PMID 14770309, 14770310

970. Amino Acid-Polyamine-Organocation (Apc) Tcdb:2.A.3.8.15 (r0946)
   citrulline [cytosol] + ornithine [extracellular] ⇌ citrulline [extracellular] + ornithine [cytosol]
   Genes: SLC7A9
   Evidence: PMID 14770309, 14770310

971. HMR_5579
   lysine [cytosol] + ornithine [extracellular] ⇌ lysine [extracellular] + ornithine [cytosol]
   Genes: SLC7A6 or SLC7A5
   Evidence: PMID 14770309, 14770310

972. HMR_5071
   lysine [extracellular] → lysine [cytosol]
   Genes: SLC7A2 or SLC38A4 or SLC7A1 or SLC7A3
   Evidence: PMID 17466261, 7718542, 10049700, 10072483, 10391915, 10574970, 11004451, 11311135, 11389679, 11557028, 11564694, 11742812, 11827462, 12117417, 12824232, 14574404, 14770310, 7690540, 9751058, 9759917, 12883891, 16288981, 1904693, 4424190, 6432599, 9868191, 15465786, 16082501

973. HMR_5580
   histidine [cytosol] + lysine [extracellular] ⇌ histidine [extracellular] + lysine [cytosol]
   Genes: SLC7A6 or SLC7A5
   Evidence: PMID 14770309, 14770310

974. HMR_5070
   histidine [cytosol] ⇌ histidine [extracellular]
   Genes: (SLC7A8 and SLC3A2) or SLC7A2 or SLC7A5 or SLC36A1 or SLC7A1 or SLC43A1 or SLC7A7 or SLC7A3 or SLC43A2 or ENSG00000278550
   Evidence: PMID 14770310, 11004451, 15465786, 16082501, 17466261, 7718542, 10049700, 10072483, 10391915, 10574970, 11311135, 11389679, 11557028, 11564694, 11742812, 11827462, 12117417, 12824232, 14574404, 7690540, 9751058, 9759917, 12883891, 16288981, 1904693, 4424190, 6432599, 9868191

975. HMR_5333
   histidine [extracellular] + Na+ [extracellular] → histidine [cytosol] + Na+ [cytosol]
   Genes: SLC38A2 or SLC38A4 or SLC6A14
   Evidence: PMID 10823827, 12845534

976. HMR_5585
   histidine [cytosol] + ornithine [extracellular] ⇌ histidine [extracellular] + ornithine [cytosol]
   Genes: SLC7A6 or SLC7A5
   Evidence: PMID 14770309, 14770310

977. HMR_5335
   H+ [cytosol] + histidine [extracellular] + 2 Na+ [extracellular] → H+ [extracellular] + histidine [cytosol] + 2 Na+ [cytosol]
   Genes: SLC38A3

978. HMR_5830
   glycine [extracellular] + histidine [cytosol] + Na+ [extracellular] → glycine [cytosol] + histidine [extracellular] + Na+ [cytosol]
   Genes: SLC7A6
   Evidence: PMID 14770309, 14770310

979. HMR_5460
   glycine [cytosol] + serine [extracellular] ⇌ glycine [extracellular] + serine [cytosol]
   Genes: SLC7A5 or SLC7A10 or SLC3A2
   Evidence: PMID 14770309, 14770310

980. HMR_5320
   glycine [extracellular] + Na+ [extracellular] → glycine [cytosol] + Na+ [cytosol]
   Genes: SLC38A1 or SLC38A2 or SLC38A4 or SLC6A19 or SLC6A14
   Evidence: PMID 12845534, 10823827, 11452978, 15632147

981. HMR_5462
   glycine [cytosol] + tryptophan [extracellular] ⇌ glycine [extracellular] + tryptophan [cytosol]
   Genes: SLC7A5
   Evidence: PMID 14770309, 14770310

982. HMR_5463
   glycine [cytosol] + phenylalanine [extracellular] ⇌ glycine [extracellular] + phenylalanine [cytosol]
   Genes: SLC7A5
   Evidence: PMID 14770309, 14770310

983. HMR_5464
   glycine [cytosol] + tyrosine [extracellular] ⇌ glycine [extracellular] + tyrosine [cytosol]
   Genes: SLC7A5
   Evidence: PMID 14770309, 14770310

984. HMR_5466
   glycine [cytosol] + leucine [extracellular] ⇌ glycine [extracellular] + leucine [cytosol]
   Genes: SLC7A5
   Evidence: PMID 14770309, 14770310

985. HMR_5467
   glycine [cytosol] + proline [extracellular] ⇌ glycine [extracellular] + proline [cytosol]
   Genes: SLC7A5
   Evidence: PMID 14770309, 14770310

986. HMR_5469
   glycine [cytosol] + valine [extracellular] ⇌ glycine [extracellular] + valine [cytosol]
   Genes: SLC7A5
   Evidence: PMID 14770309, 14770310

987. HMR_5470
   glycine [cytosol] + threonine [extracellular] ⇌ glycine [extracellular] + threonine [cytosol]
   Genes: SLC7A5 or SLC7A10 or SLC3A2
   Evidence: PMID 14770309, 14770310

988. HMR_5471
   glycine [cytosol] + homoserine [extracellular] ⇌ glycine [extracellular] + homoserine [cytosol]
   Genes: SLC7A5
   Evidence: PMID 14770309, 14770310

989. HMR_5472
   glycine [cytosol] + isoleucine [extracellular] ⇌ glycine [extracellular] + isoleucine [cytosol]
   Genes: SLC7A5
   Evidence: PMID 14770309, 14770310

990. HMR_5588
   glutamine [cytosol] + glycine [extracellular] + Na+ [extracellular] → glutamine [extracellular] + glycine [cytosol] + Na+ [cytosol]
   Genes: SLC7A6 or SLC7A5
   Evidence: PMID 14770309, 14770310

991. HMR_5493
   glutamine [cytosol] + leucine [extracellular] ⇌ glutamine [extracellular] + leucine [cytosol]
   Genes: SLC7A5
   Evidence: PMID 14770309, 14770310

992. HMR_5494
   glutamine [cytosol] + proline [extracellular] ⇌ glutamine [extracellular] + proline [cytosol]
   Genes: SLC7A5
   Evidence: PMID 14770309, 14770310

993. HMR_5496
   glutamine [cytosol] + valine [extracellular] ⇌ glutamine [extracellular] + valine [cytosol]
   Genes: SLC7A5
   Evidence: PMID 14770309, 14770310

994. HMR_5497
   glutamine [cytosol] + threonine [extracellular] ⇌ glutamine [extracellular] + threonine [cytosol]
   Genes: SLC7A5 or SLC7A10 or SLC3A2
   Evidence: PMID 14770309, 14770310

995. HMR_5498
   glutamine [cytosol] + homoserine [extracellular] ⇌ glutamine [extracellular] + homoserine [cytosol]
   Genes: SLC7A5
   Evidence: PMID 14770309, 14770310

996. HMR_5499
   glutamine [cytosol] + isoleucine [extracellular] ⇌ glutamine [extracellular] + isoleucine [cytosol]
   Genes: SLC7A5
   Evidence: PMID 14770309, 14770310

997. HMR_5617
   glutamine [extracellular] + glycine [cytosol] + Na+ [extracellular] → glutamine [cytosol] + glycine [extracellular] + Na+ [cytosol]
   Genes: SLC7A6 or SLC7A5
   Evidence: PMID 14770309, 14770310

998. HMR_5634
   glutamine [cytosol] + Na+ [extracellular] + serine [extracellular] → glutamine [extracellular] + Na+ [cytosol] + serine [cytosol]
   Genes: SLC7A6 or SLC1A5
   Evidence: PMID 14770309, 14770310

999. HMR_5619
   glutamine [extracellular] + Na+ [extracellular] + serine [cytosol] → glutamine [cytosol] + Na+ [cytosol] + serine [extracellular]
   Genes: SLC7A6 or SLC1A5
   Evidence: PMID 14770309, 14770310

1000. HMR_5649
   glutamine [cytosol] + methionine [extracellular] + Na+ [extracellular] → glutamine [extracellular] + methionine [cytosol] + Na+ [cytosol]
   Genes: SLC7A6 or SLC7A5
   Evidence: PMID 14770309, 14770310

1001. HMR_5620
   glutamine [extracellular] + methionine [cytosol] + Na+ [extracellular] → glutamine [cytosol] + methionine [extracellular] + Na+ [cytosol]
   Genes: SLC7A6 or SLC7A5
   Evidence: PMID 14770309, 14770310

1002. HMR_5664
   glutamine [cytosol] + Na+ [extracellular] + tryptophan [extracellular] → glutamine [extracellular] + Na+ [cytosol] + tryptophan [cytosol]
   Genes: SLC7A6 or SLC7A5
   Evidence: PMID 14770309, 14770310

1003. HMR_5621
   glutamine [extracellular] + Na+ [extracellular] + tryptophan [cytosol] → glutamine [cytosol] + Na+ [cytosol] + tryptophan [extracellular]
   Genes: SLC7A6 or SLC7A5
   Evidence: PMID 14770309, 14770310

1004. HMR_5679
   glutamine [cytosol] + Na+ [extracellular] + phenylalanine [extracellular] → glutamine [extracellular] + Na+ [cytosol] + phenylalanine [cytosol]
   Genes: SLC7A6
   Evidence: PMID 14770309, 14770310

1005. HMR_5622
   glutamine [extracellular] + Na+ [extracellular] + phenylalanine [cytosol] → glutamine [cytosol] + Na+ [cytosol] + phenylalanine [extracellular]
   Genes: SLC7A6 or SLC7A5
   Evidence: PMID 14770309, 14770310

1006. HMR_5694
   glutamine [cytosol] + Na+ [extracellular] + tyrosine [extracellular] → glutamine [extracellular] + Na+ [cytosol] + tyrosine [cytosol]
   Genes: SLC7A6
   Evidence: PMID 14770309, 14770310

1007. HMR_5623
   glutamine [extracellular] + Na+ [extracellular] + tyrosine [cytosol] → glutamine [cytosol] + Na+ [cytosol] + tyrosine [extracellular]
   Genes: SLC7A6 or SLC7A5
   Evidence: PMID 14770309, 14770310

1008. HMR_5709
   cysteine [extracellular] + glutamine [cytosol] + Na+ [extracellular] → cysteine [cytosol] + glutamine [extracellular] + Na+ [cytosol]
   Genes: SLC7A6 or SLC1A5 or SLC1A4
   Evidence: PMID 14770309, 14770310

1009. HMR_5553
   cysteine [cytosol] + valine [extracellular] ⇌ cysteine [extracellular] + valine [cytosol]
   Genes: SLC7A5
   Evidence: PMID 14770309, 14770310

1010. HMR_5554
   cysteine [cytosol] + threonine [extracellular] ⇌ cysteine [extracellular] + threonine [cytosol]
   Genes: SLC7A5
   Evidence: PMID 14770309, 14770310

1011. HMR_5555
   cysteine [cytosol] + homoserine [extracellular] ⇌ cysteine [extracellular] + homoserine [cytosol]
   Genes: SLC7A5
   Evidence: PMID 14770309, 14770310

1012. HMR_5556
   cysteine [cytosol] + isoleucine [extracellular] ⇌ cysteine [extracellular] + isoleucine [cytosol]
   Genes: SLC7A5
   Evidence: PMID 14770309, 14770310

1013. HMR_5707
   cysteine [extracellular] + glycine [cytosol] + Na+ [extracellular] → cysteine [cytosol] + glycine [extracellular] + Na+ [cytosol]
   Genes: SLC7A6
   Evidence: PMID 14770309, 14770310

1014. HMR_5594
   cysteine [cytosol] + glycine [extracellular] + Na+ [extracellular] → cysteine [extracellular] + glycine [cytosol] + Na+ [cytosol]
   Genes: SLC7A6 or SLC7A5
   Evidence: PMID 14770309, 14770310

1015. HMR_5710
   cysteine [extracellular] + Na+ [extracellular] + serine [cytosol] → cysteine [cytosol] + Na+ [cytosol] + serine [extracellular]
   Genes: SLC7A6 or SLC1A5 or SLC1A4
   Evidence: PMID 14770309, 14770310

1016. HMR_5624
   cysteine [cytosol] + glutamine [extracellular] + Na+ [extracellular] → cysteine [extracellular] + glutamine [cytosol] + Na+ [cytosol]
   Genes: SLC7A6 or SLC1A5
   Evidence: PMID 14770309, 14770310

1017. HMR_5711
   cysteine [extracellular] + methionine [cytosol] + Na+ [extracellular] → cysteine [cytosol] + methionine [extracellular] + Na+ [cytosol]
   Genes: SLC7A6
   Evidence: PMID 14770309, 14770310

1018. HMR_5639
   cysteine [cytosol] + Na+ [extracellular] + serine [extracellular] → cysteine [extracellular] + Na+ [cytosol] + serine [cytosol]
   Genes: SLC7A6 or SLC1A5 or SLC1A4
   Evidence: PMID 14770309, 14770310

1019. HMR_5712
   cysteine [extracellular] + Na+ [extracellular] + tryptophan [cytosol] → cysteine [cytosol] + Na+ [cytosol] + tryptophan [extracellular]
   Genes: SLC7A6
   Evidence: PMID 14770309, 14770310

1020. HMR_5654
   cysteine [cytosol] + methionine [extracellular] + Na+ [extracellular] → cysteine [extracellular] + methionine [cytosol] + Na+ [cytosol]
   Genes: SLC7A6 or SLC7A5
   Evidence: PMID 14770309, 14770310

1021. HMR_5713
   cysteine [extracellular] + Na+ [extracellular] + phenylalanine [cytosol] → cysteine [cytosol] + Na+ [cytosol] + phenylalanine [extracellular]
   Genes: SLC7A6
   Evidence: PMID 14770309, 14770310

1022. HMR_5669
   cysteine [cytosol] + Na+ [extracellular] + tryptophan [extracellular] → cysteine [extracellular] + Na+ [cytosol] + tryptophan [cytosol]
   Genes: SLC7A6 or SLC7A5
   Evidence: PMID 14770309, 14770310

1023. HMR_5714
   cysteine [extracellular] + Na+ [extracellular] + tyrosine [cytosol] → cysteine [cytosol] + Na+ [cytosol] + tyrosine [extracellular]
   Genes: SLC7A6
   Evidence: PMID 14770309, 14770310

1024. HMR_5684
   cysteine [cytosol] + Na+ [extracellular] + phenylalanine [extracellular] → cysteine [extracellular] + Na+ [cytosol] + phenylalanine [cytosol]
   Genes: SLC7A6
   Evidence: PMID 14770309, 14770310

1025. HMR_5715
   cysteine [extracellular] + leucine [cytosol] + Na+ [extracellular] → cysteine [cytosol] + leucine [extracellular] + Na+ [cytosol]
   Genes: SLC7A6
   Evidence: PMID 14770309, 14770310

1026. HMR_5699
   cysteine [cytosol] + Na+ [extracellular] + tyrosine [extracellular] → cysteine [extracellular] + Na+ [cytosol] + tyrosine [cytosol]
   Genes: SLC7A6
   Evidence: PMID 14770309, 14770310

1027. HMR_5716
   cysteine [extracellular] + Na+ [extracellular] + proline [cytosol] → cysteine [cytosol] + Na+ [cytosol] + proline [extracellular]
   Genes: SLC7A6
   Evidence: PMID 14770309, 14770310

1028. HMR_5730
   cysteine [cytosol] + leucine [extracellular] + Na+ [extracellular] → cysteine [extracellular] + leucine [cytosol] + Na+ [cytosol]
   Genes: SLC7A6
   Evidence: PMID 14770309, 14770310

1029. HMR_5718
   cysteine [extracellular] + Na+ [extracellular] + valine [cytosol] → cysteine [cytosol] + Na+ [cytosol] + valine [extracellular]
   Genes: SLC7A6
   Evidence: PMID 14770309, 14770310

1030. HMR_5745
   cysteine [cytosol] + Na+ [extracellular] + proline [extracellular] → cysteine [extracellular] + Na+ [cytosol] + proline [cytosol]
   Genes: SLC7A6
   Evidence: PMID 14770309, 14770310

1031. HMR_5719
   cysteine [extracellular] + Na+ [extracellular] + threonine [cytosol] → cysteine [cytosol] + Na+ [cytosol] + threonine [extracellular]
   Genes: SLC7A6 or SLC1A5 or SLC1A4 or SLC7A11
   Evidence: PMID 14770309, 14770310

1032. HMR_5775
   cysteine [cytosol] + Na+ [extracellular] + valine [extracellular] → cysteine [extracellular] + Na+ [cytosol] + valine [cytosol]
   Genes: SLC7A6
   Evidence: PMID 14770309, 14770310

1033. HMR_5720
   cysteine [extracellular] + homoserine [cytosol] + Na+ [extracellular] → cysteine [cytosol] + homoserine [extracellular] + Na+ [cytosol]
   Genes: SLC7A6
   Evidence: PMID 14770309, 14770310

1034. HMR_5790
   cysteine [cytosol] + Na+ [extracellular] + threonine [extracellular] → cysteine [extracellular] + Na+ [cytosol] + threonine [cytosol]
   Genes: SLC7A6 or SLC1A5 or SLC1A4
   Evidence: PMID 14770309, 14770310

1035. HMR_5721
   cysteine [extracellular] + isoleucine [cytosol] + Na+ [extracellular] → cysteine [cytosol] + isoleucine [extracellular] + Na+ [cytosol]
   Genes: SLC7A6
   Evidence: PMID 14770309, 14770310

1036. HMR_5805
   cysteine [cytosol] + homoserine [extracellular] + Na+ [extracellular] → cysteine [extracellular] + homoserine [cytosol] + Na+ [cytosol]
   Genes: SLC7A6
   Evidence: PMID 14770309, 14770310

1037. HMR_5867
   cysteine [extracellular] + lysine [cytosol] + Na+ [extracellular] → cysteine [cytosol] + lysine [extracellular] + Na+ [cytosol]
   Genes: SLC7A6
   Evidence: PMID 14770309, 14770310

1038. HMR_5820
   cysteine [cytosol] + isoleucine [extracellular] + Na+ [extracellular] → cysteine [extracellular] + isoleucine [cytosol] + Na+ [cytosol]
   Genes: SLC7A6
   Evidence: PMID 14770309, 14770310

1039. HMR_5869
   cysteine [extracellular] + Na+ [extracellular] + ornithine [cytosol] → cysteine [cytosol] + Na+ [cytosol] + ornithine [extracellular]
   Genes: SLC7A6
   Evidence: PMID 14770309, 14770310

1040. HMR_5915
   cysteine [cytosol] + lysine [extracellular] → cysteine [extracellular] + lysine [cytosol]
   Genes: SLC7A9 and SLC7A6 and SLC3A1
   Evidence: PMID 14770309, 14770310

1041. HMR_5870
   cysteine [extracellular] + histidine [cytosol] + Na+ [extracellular] → cysteine [cytosol] + histidine [extracellular] + Na+ [cytosol]
   Genes: SLC7A6
   Evidence: PMID 14770309, 14770310

1042. HMR_5947
   cysteine [cytosol] + ornithine [extracellular] → cysteine [extracellular] + ornithine [cytosol]
   Genes: SLC7A9 and SLC7A6 and SLC3A1
   Evidence: PMID 14770309, 14770310